Path2Models BMID000000142326: Tropane, piperidine and pyridine alkaloid biosynthesis
Organism: Natronococcus occultus SP4
4 reactions and 7 genes.
The model assigns no subsystems; reactions are grouped by the KEGG pathway of their KEGG reaction, so a group may be only a fragment of its pathway. Arrows are two-way because the pipeline did not curate directions.

1. L-Phenylalanine:2-oxoglutarate aminotransferase (MNXR32168_i), EC 2.6.1.1, 2.6.1.24, 2.6.1.42, 2.6.1.5, 2.6.1.57, 2.6.1.58, 2.6.1.60, 2.6.1.7, 2.6.1.9
   2-oxoglutarate + L-phenylalanine <-> keto-phenylpyruvate + L-glutamate  (intracellular)
   Genes: hisC or NATOC_RS04790 or NATOC_RS17485 or NATOC_RS20165

2. L-phenylalanine:pyruvate aminotransferase (MNXR8072_i), EC 2.6.1.58
   pyruvate + L-phenylalanine <-> keto-phenylpyruvate + L-alanine zwitterion  (intracellular)
   Genes: NATOC_RS04790 or hisC or NATOC_RS17485 or NATOC_RS20165

3. primary-amine oxidase (MNXR3833_i), EC 1.4.3.21, 1.4.3.6
   H(+) + NH4(+) + 1-methylpyrrolinium + hydrogen peroxide <-> H(+) + N-methylputrescinium(2+) + dioxygen  (intracellular)
   Genes: NATOC_RS02860 or NATOC_RS05755 or NATOC_RS05795

4. primary-amine oxidase (MNXR16856_i), EC 1.4.3.21
   H(+) + H2O + dioxygen + cadaverine <-> H(+) + NH4(+) + hydrogen peroxide + 5-aminopentanal  (intracellular)
   Genes: NATOC_RS02860 or NATOC_RS05755 or NATOC_RS05795